A KEGG organism pathway
Organism: Candidatus Sulfuricurvum sp. RIFRC-1 (Prokaryotes > Bacteria > Campylobacterota > Sulfuricurvum) (part 2 of 2)
The steps and any description are KEGG's general ones. This genome's genes are matched to them by orthology.

Further reactions:
* Phenylpyruvate <=> L-Phenylalanine. L-Phenylalanine + 2-Oxoglutarate <=> Phenylpyruvate + L-Glutamate (R00694, EC 2.6.1.1, 2.6.1.9). Catalysed by aspartate aminotransferase: B649_05330; histidinol-phosphate aminotransferase: B649_09160.
* L-Arogenate <=> L-Phenylalanine. L-Arogenate <=> L-Phenylalanine + H2O + CO2 (R00691, EC 4.2.1.51). Catalysed by chorismate mutase / prephenate dehydratase: B649_09165.
* trans,trans-Farnesyl diphosphate <=> di-trans,poly-cis-Undecaprenyl diphosphate. trans,trans-Farnesyl diphosphate + 8 Isopentenyl diphosphate <=> di-trans,poly-cis-Undecaprenyl diphosphate + 8 Diphosphate (R06447, EC 2.5.1.31). Catalysed by undecaprenyl diphosphate synthase: B649_04635, B649_08630.
* trans,trans-Farnesyl diphosphate <=> all-trans-Octaprenyl diphosphate. trans,trans-Farnesyl diphosphate + 5 Isopentenyl diphosphate <=> all-trans-Octaprenyl diphosphate + 5 Diphosphate (R09248, EC 2.5.1.90). Catalysed by octaprenyl-diphosphate synthase: B649_07745.
* Acyl-carrier protein + Malonyl-CoA <=> Malonyl-[acyl-carrier protein]. Malonyl-CoA + Acyl-carrier protein <=> CoA + Malonyl-[acyl-carrier protein] (R01626, EC 2.3.1.39). Catalysed by [acyl-carrier-protein] S-malonyltransferase: B649_08240.
* Acetyl-CoA + Oxaloacetate <=> Citrate. ATP + Citrate + CoA <=> ADP + Orthophosphate + Acetyl-CoA + Oxaloacetate (R00352, EC 2.3.3.8). Catalysed by ATP-citrate lyase alpha-subunit: B649_03335; ATP-citrate lyase beta-subunit: B649_03330.
* Acetyl-CoA <=> Malonyl-CoA. ATP + Acetyl-CoA + HCO3- <=> ADP + Orthophosphate + Malonyl-CoA (R00742, EC 6.4.1.2). Catalysed by acetyl-CoA carboxylase, biotin carboxylase subunit: B649_11220; acetyl-CoA carboxylase carboxyl transferase subunit alpha: B649_01660; acetyl-CoA carboxylase carboxyl transferase subunit beta: B649_04720; acetyl-CoA carboxylase biotin carboxyl carrier protein: B649_11225.
* Acetate <=> Acetyl-CoA. ATP + Acetate + CoA <=> AMP + Diphosphate + Acetyl-CoA (R00235, EC 6.2.1.1). Catalysed by acetyl-CoA synthetase: B649_03590.
* Acetaldehyde <=> Acetate. Acetaldehyde + NADP+ + H2O <=> Acetate + NADPH + H+ (R00711, EC 1.2.1.-). Catalysed by aldehyde dehydrogenase: B649_05220.
* Malonyl-CoA <=> Dodecanoyl-[acyl-carrier protein]. Malonyl-CoA + Acetyl-CoA <=> Dodecanoyl-[acyl-carrier protein] (R11671). Catalysed by 3-oxoacyl-[acyl-carrier protein] reductase: B649_01645; enoyl-[acyl-carrier protein] reductase I: B649_01265; [acyl-carrier-protein] S-malonyltransferase: B649_08240.
* L-Aspartate <=> Oxaloacetate. L-Aspartate + 2-Oxoglutarate <=> Oxaloacetate + L-Glutamate (R00355, EC 2.6.1.1). Catalysed by aspartate aminotransferase: B649_05330.
* Oxaloacetate <=> Phosphoenolpyruvate. ATP + Oxaloacetate <=> ADP + Phosphoenolpyruvate + CO2 (R00341, EC 4.1.1.49). Catalysed by phosphoenolpyruvate carboxykinase (ATP): B649_10350.
* Pyruvate <=> Phosphoenolpyruvate. ATP + Pyruvate + H2O <=> AMP + Phosphoenolpyruvate + Orthophosphate (R00199, EC 2.7.9.2). Catalysed by pyruvate, water dikinase: B649_04315.
* Pyruvate <=> Phosphoenolpyruvate. ATP + Pyruvate <=> ADP + Phosphoenolpyruvate (R00200, EC 2.7.1.40). Catalysed by pyruvate kinase: B649_03095, B649_05410.
* Pyruvate <=> Acetyl-CoA. 2 Reduced ferredoxin + Acetyl-CoA + CO2 + 2 H+ <=> 2 Oxidized ferredoxin + Pyruvate + CoA (R01196, EC 1.2.7.1, 1.2.7.11). Catalysed by pyruvate ferredoxin oxidoreductase alpha subunit: B649_11045; pyruvate ferredoxin oxidoreductase beta subunit: B649_11040; pyruvate ferredoxin oxidoreductase delta subunit: B649_11050; pyruvate ferredoxin oxidoreductase gamma subunit: B649_11055; 2-oxoglutarate/2-oxoacid ferredoxin oxidoreductase subunit alpha: B649_04325, B649_06095; 2-oxoglutarate/2-oxoacid ferredoxin oxidoreductase subunit beta: B649_04330, B649_06090; pyruvate-ferredoxin/flavodoxin oxidoreductase: B649_05415.
* 4-Coumarate <=> 4-Hydroxystyrene. 4-Coumarate <=> 4-Hydroxystyrene + CO2 (R02952, EC 4.1.1.102). Catalysed by flavin prenyltransferase: B649_06375.
* L-Tyrosine <=> 3-(4-Hydroxyphenyl)pyruvate. L-Tyrosine + 2-Oxoglutarate <=> 3-(4-Hydroxyphenyl)pyruvate + L-Glutamate (R00734, EC 2.6.1.1, 2.6.1.9). Catalysed by aspartate aminotransferase: B649_05330; histidinol-phosphate aminotransferase: B649_09160.
* Geranylgeranyl diphosphate <=> Phytyl diphosphate. Geranylgeranyl diphosphate + 3 H+ + 3 NADPH <=> Phytyl diphosphate + 3 NADP+ (R02063, EC 1.3.1.83). Catalysed by geranylgeranyl diphosphate/geranylgeranyl-bacteriochlorophyllide a reductase: B649_08370.
* Dimethylallyl diphosphate <=> tRNA containing 6-isopentenyladenosine. Dimethylallyl diphosphate + tRNA adenine <=> Diphosphate + tRNA containing 6-isopentenyladenosine (R01122, EC 2.5.1.75). Catalysed by tRNA dimethylallyltransferase: B649_01220.
* Dimethylallyl diphosphate <=> 1-Hydroxy-2-methyl-2-butenyl 4-diphosphate. Dimethylallyl diphosphate + 2 Oxidized ferredoxin + H2O <=> 1-Hydroxy-2-methyl-2-butenyl 4-diphosphate + 2 Reduced ferredoxin + 2 H+ (R08210, EC 1.17.7.4). Catalysed by 4-hydroxy-3-methylbut-2-en-1-yl diphosphate reductase: B649_07675.
* Chorismate <=> 3-[(1-Carboxyvinyl)oxy]benzoate. Chorismate <=> 3-[(1-Carboxyvinyl)oxy]benzoate + H2O (R10666, EC 4.2.1.151). Catalysed by chorismate dehydratase: B649_11200.
* 3-[(1-Carboxyvinyl)oxy]benzoate <=> 6-Amino-6-deoxyfutalosine. S-Adenosyl-L-methionine + 3-[(1-Carboxyvinyl)oxy]benzoate + H2O <=> 6-Amino-6-deoxyfutalosine + L-Methionine + HCO3- (R10667, EC 2.5.1.120). Catalysed by aminodeoxyfutalosine synthase: B649_03315.
* 6-Amino-6-deoxyfutalosine <=> Dehypoxanthine futalosine. 6-Amino-6-deoxyfutalosine + H2O <=> Dehypoxanthine futalosine + Adenine (R10668, EC 3.2.2.30). Catalysed by adenosylhomocysteine/aminodeoxyfutalosine nucleosidase: B649_08230.
* Dehypoxanthine futalosine <=> Cyclic dehypoxanthine futalosine. Dehypoxanthine futalosine + S-Adenosyl-L-methionine <=> Cyclic dehypoxanthine futalosine + 5'-Deoxyadenosine + L-Methionine (R08588, EC 1.21.98.1). Catalysed by cyclic dehypoxanthinyl futalosine synthase: B649_01390.
* Cyclic dehypoxanthine futalosine <=> 1,4-Dihydroxy-6-naphthoate. Cyclic dehypoxanthine futalosine <=> 1,4-Dihydroxy-6-naphthoate + Glycerone (R08589, EC 4.1.99.29). Catalysed by 5,8-dihydroxy-2-naphthoate synthase: B649_00395.
* 6-Amino-6-deoxyfutalosine <=> Futalosine. 6-Amino-6-deoxyfutalosine + H2O <=> Futalosine + Ammonia (R10695, EC 3.5.4.40). Catalysed by aminodeoxyfutalosine deaminase: B649_02355.
* Isochorismate <=> Salicylate. Isochorismate <=> Salicylate + Pyruvate (R06602, EC 4.2.99.21). Catalysed by isochorismate pyruvate lyase: B649_04285, B649_07560.
* 2-Oxoglutarate <=> Succinyl-CoA. 2 Reduced ferredoxin + Succinyl-CoA + CO2 + 2 H+ <=> 2 Oxidized ferredoxin + 2-Oxoglutarate + CoA (R01197, EC 1.2.7.11, 1.2.7.3). Catalysed by 2-oxoglutarate/2-oxoacid ferredoxin oxidoreductase subunit alpha: B649_04325, B649_06095; 2-oxoglutarate/2-oxoacid ferredoxin oxidoreductase subunit beta: B649_04330, B649_06090; 2-oxoglutarate ferredoxin oxidoreductase subunit delta: B649_06100; 2-oxoglutarate ferredoxin oxidoreductase subunit gamma: B649_06085.
* L-Glutamate <=> 2-Oxoglutarate. 2 L-Glutamate + NADP+ <=> L-Glutamine + 2-Oxoglutarate + NADPH + H+ (R00114, EC 1.4.1.13). Catalysed by glutamate synthase (NADPH) large chain: B649_04705; glutamate synthase (NADPH) small chain: B649_04710.
* L-Glutamate <=> L-Glutamyl 5-phosphate. ATP + L-Glutamate <=> ADP + L-Glutamyl 5-phosphate (R00239, EC 2.7.2.11). Catalysed by glutamate 5-kinase: B649_08340.
* L-Glutamate <=> N-Acetyl-L-glutamate. Acetyl-CoA + L-Glutamate <=> CoA + N-Acetyl-L-glutamate (R00259, EC 2.3.1.1). Catalysed by amino-acid N-acetyltransferase: B649_05920; glutamate N-acetyltransferase / amino-acid N-acetyltransferase: B649_01695.
* N-Acetyl-L-glutamate <=> N-Acetyl-L-glutamate 5-phosphate. ATP + N-Acetyl-L-glutamate <=> ADP + N-Acetyl-L-glutamate 5-phosphate (R02649, EC 2.7.2.8). Catalysed by acetylglutamate kinase: B649_04230.
* Uroporphyrinogen I <=> Coproporphyrinogen I. Uroporphyrinogen I <=> Coproporphyrinogen I + 4 CO2 (R04972, EC 4.1.1.37). Catalysed by uroporphyrinogen decarboxylase: hemE.
* Heme <=> Biliverdin-IX-delta. Heme + 3 Reduced acceptor + 3 Oxygen <=> Biliverdin-IX-delta + CO + Fe2+ + 3 Acceptor + 3 H2O (R11816, EC 1.14.99.58). Catalysed by heme oxygenase (biliverdin-IX-beta and delta-forming): B649_09415.
* 3-Phospho-D-glycerate <=> 3-Phospho-D-glyceroyl phosphate. ATP + 3-Phospho-D-glycerate <=> ADP + 3-Phospho-D-glyceroyl phosphate (R01512, EC 2.7.2.3). Catalysed by phosphoglycerate kinase: B649_01255.
* 3-Phospho-D-glycerate <=> 3-Phosphonooxypyruvate. 3-Phospho-D-glycerate + NAD+ <=> 3-Phosphonooxypyruvate + NADH + H+ (R01513, EC 1.1.1.95). Catalysed by D-3-phosphoglycerate dehydrogenase / 2-oxoglutarate reductase: B649_07660.
* L-Serine <=> Pyruvate. L-Serine <=> Pyruvate + Ammonia (R00220, EC 4.3.1.19). Catalysed by threonine dehydratase: B649_05985.
* L-Serine <=> O-Phospho-L-serine. O-Phospho-L-serine + H2O <=> L-Serine + Orthophosphate (R00582, EC 3.1.3.3). Catalysed by phosphoserine phosphatase: B649_09020.
* L-Cystathionine <=> L-Homocysteine. L-Cystathionine + H2O <=> L-Homocysteine + Ammonia + Pyruvate (R01286, EC 4.4.1.13). Catalysed by cysteine-S-conjugate beta-lyase: B649_09115.
* L-Homocysteine <=> L-Methionine. 5-Methyltetrahydrofolate + L-Homocysteine <=> Tetrahydrofolate + L-Methionine (R00946, EC 2.1.1.13). Catalysed by 5-methyltetrahydrofolate--homocysteine methyltransferase: B649_00590.
* 2-(2'-Methylthio)ethylmalic acid <=> 3-(2'-Methylthio)ethylmalic acid (R08620, EC 4.2.1.170). Catalysed by 3-isopropylmalate/(R)-2-methylmalate dehydratase large subunit: B649_11445.
* 2-Oxo-5-methylthiopentanoic acid <=> Homomethionine. 2-Oxo-5-methylthiopentanoic acid + L-Amino acid <=> Homomethionine + 2-Oxo acid (R08622, EC 2.6.1.-). Catalysed by branched-chain amino acid aminotransferase: B649_00970.
* 2-Phospho-D-glycerate <=> Phosphoenolpyruvate. 2-Phospho-D-glycerate <=> Phosphoenolpyruvate + H2O (R00658, EC 4.2.1.11). Catalysed by enolase 1/2/3: B649_00385.
* 2-Phospho-D-glycerate <=> 3-Phospho-D-glycerate (R01518, EC 5.4.2.12). Catalysed by 2,3-bisphosphoglycerate-independent phosphoglycerate mutase: B649_01640.
* Ammonia <=> L-Glutamine. L-Glutamine + H2O <=> L-Glutamate + Ammonia (R00256, EC 3.5.1.2, 6.3.5.5). Catalysed by carbamoyl-phosphate synthase large subunit: B649_03510; carbamoyl-phosphate synthase small subunit: B649_11135; phosphoribosylformylglycinamidine synthase subunit PurQ / glutaminase: B649_01790.
* L-Proline <=> (S)-1-Pyrroline-5-carboxylate. L-Proline + NAD+ <=> (S)-1-Pyrroline-5-carboxylate + NADH + H+ (R01248, EC 1.5.1.2). Catalysed by pyrroline-5-carboxylate reductase: B649_01325.
* L-Proline <=> (S)-1-Pyrroline-5-carboxylate. L-Proline + NADP+ <=> (S)-1-Pyrroline-5-carboxylate + NADPH + H+ (R01251, EC 1.5.1.2). Catalysed by pyrroline-5-carboxylate reductase: B649_01325.
* CDP-diacylglycerol <=> Phosphatidylserine. CDP-diacylglycerol + L-Serine <=> CMP + Phosphatidylserine (R01800, EC 2.7.8.8). Catalysed by CDP-diacylglycerol---serine O-phosphatidyltransferase: B649_02740, B649_09055.
* Phosphatidylserine <=> Phosphatidylethanolamine. Phosphatidylserine <=> Phosphatidylethanolamine + CO2 (R02055, EC 4.1.1.65). Catalysed by phosphatidylserine decarboxylase: B649_07265, B649_09060.
* Phosphatidate <=> CDP-diacylglycerol. CTP + Phosphatidate <=> Diphosphate + CDP-diacylglycerol (R01799, EC 2.7.7.41). Catalysed by phosphatidate cytidylyltransferase: B649_00350.
* Phosphatidate <=> 1-Acyl-sn-glycerol 3-phosphate. Phosphatidate + CoA <=> 1-Acyl-sn-glycerol 3-phosphate + Acyl-CoA (R02241, EC 2.3.1.51). Catalysed by 1-acyl-sn-glycerol-3-phosphate acyltransferase: B649_01780.
* 1,2-Diacyl-sn-glycerol <=> Phosphatidate. ATP + 1,2-Diacyl-sn-glycerol <=> ADP + Phosphatidate (R02240, EC 2.7.1.107). Catalysed by diacylglycerol kinase (ATP): B649_05740.
* ADP <=> ATP. ATP + NDP <=> ADP + Nucleoside triphosphate (R00331, EC 2.7.4.6). Catalysed by nucleoside-diphosphate kinase: B649_10190.
* L-Glutamate 5-semialdehyde <=> L-Glutamyl 5-phosphate. L-Glutamate 5-semialdehyde + Orthophosphate + NADP+ <=> L-Glutamyl 5-phosphate + NADPH + H+ (R03313, EC 1.2.1.41). Catalysed by glutamate-5-semialdehyde dehydrogenase: proA (B649_01765).
* N-Acetyl-L-glutamate 5-semialdehyde <=> N-Acetyl-L-glutamate 5-phosphate. N-Acetyl-L-glutamate 5-semialdehyde + Orthophosphate + NADP+ <=> N-Acetyl-L-glutamate 5-phosphate + NADPH + H+ (R03443, EC 1.2.1.38). Catalysed by N-acetyl-gamma-glutamyl-phosphate reductase: B649_02810.
* S-Adenosylmethioninamine + Putrescine <=> Spermidine. S-Adenosylmethioninamine + Putrescine <=> 5'-Methylthioadenosine + Spermidine (R01920, EC 2.5.1.16). Catalysed by spermidine synthase: B649_00430.
* sn-Glycerol 3-phosphate <=> Glycerone phosphate. sn-Glycerol 3-phosphate + NAD+ <=> Glycerone phosphate + NADH + H+ (R00842, EC 1.1.1.94). Catalysed by glycerol-3-phosphate dehydrogenase (NAD(P)+): gpsA (B649_07975).
* sn-Glycerol 3-phosphate <=> Glycerone phosphate. sn-Glycerol 3-phosphate + NADP+ <=> Glycerone phosphate + NADPH + H+ (R00844, EC 1.1.1.94). Catalysed by glycerol-3-phosphate dehydrogenase (NAD(P)+): gpsA.
* sn-Glycerol 3-phosphate <=> 1-Acyl-sn-glycerol 3-phosphate. Acyl phosphate + sn-Glycerol 3-phosphate <=> 1-Acyl-sn-glycerol 3-phosphate + Orthophosphate (R12241, EC 2.3.1.275). Catalysed by acyl phosphate:glycerol-3-phosphate acyltransferase: B649_02155.
* D-Ribulose 5-phosphate <=> D-Xylulose 5-phosphate (R01529, EC 5.1.3.1). Catalysed by ribulose-phosphate 3-epimerase: B649_01675.
* 2-Polyprenyl-6-methoxy-1,4-benzoquinone <=> 2-Polyprenyl-3-methyl-6-methoxy-1,4-benzoquinone. 2-Polyprenyl-6-methoxy-1,4-benzoquinone + S-Adenosyl-L-methionine <=> 2-Polyprenyl-3-methyl-6-methoxy-1,4-benzoquinone + S-Adenosyl-L-homocysteine (R08774). Catalysed by demethylmenaquinone methyltransferase / 2-methoxy-6-polyprenyl-1,4-benzoquinol methylase: ubiE.
* D-Fructose 6-phosphate <=> D-Fructose 1,6-bisphosphate. ATP + D-Fructose 6-phosphate <=> ADP + D-Fructose 1,6-bisphosphate (R00756, EC 2.7.1.11). Catalysed by 6-phosphofructokinase 1: B649_08995.
* D-Fructose 1,6-bisphosphate <=> Glycerone phosphate + D-Glyceraldehyde 3-phosphate (R01068, EC 4.1.2.13). Catalysed by fructose-bisphosphate aldolase, class II: B649_03135.
* D-Glyceraldehyde 3-phosphate <=> Glycerone phosphate (R01015, EC 5.3.1.1). Catalysed by triosephosphate isomerase (TIM): B649_01260.
* D-Glyceraldehyde 3-phosphate <=> 3-Phospho-D-glyceroyl phosphate. D-Glyceraldehyde 3-phosphate + Orthophosphate + NAD+ <=> 3-Phospho-D-glyceroyl phosphate + NADH + H+ (R01061, EC 1.2.1.12). Catalysed by glyceraldehyde 3-phosphate dehydrogenase (phosphorylating): B649_01250, B649_05050.
* D-Glyceraldehyde 3-phosphate + D-Fructose 6-phosphate <=> D-Erythrose 4-phosphate + D-Xylulose 5-phosphate. D-Fructose 6-phosphate + D-Glyceraldehyde 3-phosphate <=> D-Erythrose 4-phosphate + D-Xylulose 5-phosphate (R01067, EC 2.2.1.1). Catalysed by transketolase: B649_10775.
* D-Glyceraldehyde 3-phosphate + Sedoheptulose 7-phosphate <=> D-Xylulose 5-phosphate + D-Ribose 5-phosphate. Sedoheptulose 7-phosphate + D-Glyceraldehyde 3-phosphate <=> D-Ribose 5-phosphate + D-Xylulose 5-phosphate (R01641, EC 2.2.1.1). Catalysed by transketolase: B649_10775.
* D-Ribose 5-phosphate <=> 5-Phospho-alpha-D-ribose 1-diphosphate. ATP + D-Ribose 5-phosphate <=> AMP + 5-Phospho-alpha-D-ribose 1-diphosphate (R01049, EC 2.7.6.1). Catalysed by ribose-phosphate pyrophosphokinase: B649_01700.
* D-Ribose 5-phosphate <=> D-Ribulose 5-phosphate (R01056, EC 5.3.1.6). Catalysed by ribose 5-phosphate isomerase B: B649_07225.
* D-Glyceraldehyde 3-phosphate + Sedoheptulose 7-phosphate <=> D-Erythrose 4-phosphate + D-Fructose 6-phosphate. Sedoheptulose 7-phosphate + D-Glyceraldehyde 3-phosphate <=> D-Erythrose 4-phosphate + D-Fructose 6-phosphate (R08575, EC 2.2.1.2). Catalysed by transaldolase: B649_09200.
* D-Fructose 6-phosphate <=> D-Fructose 1,6-bisphosphate. D-Fructose 1,6-bisphosphate + H2O <=> D-Fructose 6-phosphate + Orthophosphate (R00762, EC 3.1.3.11). Catalysed by fructose-1,6-bisphosphatase I: B649_05855.
* Indole <=> L-Tryptophan. L-Serine + Indole <=> L-Tryptophan + H2O (R00674, EC 4.2.1.20). Catalysed by tryptophan synthase alpha chain: B649_09360; tryptophan synthase beta chain: B649_07240.
* L-Arginine <=> Agmatine. L-Arginine <=> Agmatine + CO2 (R00566, EC 4.1.1.19). Catalysed by arginine decarboxylase: B649_06395.
* Agmatine <=> N-Carbamoylputrescine. Agmatine + H2O <=> N-Carbamoylputrescine + Ammonia (R01416, EC 3.5.3.12). Catalysed by agmatine deiminase: B649_10275.
* Agmatine <=> N1-[(S)-3-amino-3-carboxypropyl]agmatine. N1-[(S)-3-amino-3-carboxypropyl]agmatine + NADP+ + H2O <=> Agmatine + L-Aspartate 4-semialdehyde + NADPH + H+ (R13291, EC 1.5.1.55). Catalysed by carboxyaminopropylagmatine dehydrogenase: B649_05735.
* N1-[(S)-3-amino-3-carboxypropyl]agmatine <=> N1-(3-Aminopropyl)agmatine. N1-[(S)-3-amino-3-carboxypropyl]agmatine <=> N1-(3-Aminopropyl)agmatine + CO2 (R13284, EC 4.1.1.127). Catalysed by carboxyaminopropylagmatine decarboxylase: B649_05720.
* Prephenate <=> 3-(4-Hydroxyphenyl)pyruvate. Prephenate + NAD+ <=> 3-(4-Hydroxyphenyl)pyruvate + CO2 + NADH + H+ (R01728, EC 1.3.1.12). Catalysed by prephenate dehydrogenase: B649_02115.
* Isocitrate <=> Oxalosuccinate. Isocitrate + NADP+ <=> Oxalosuccinate + NADPH + H+ (R01899, EC 1.1.1.42). Catalysed by isocitrate dehydrogenase: B649_06130.
* Oxalosuccinate <=> 2-Oxoglutarate. Oxalosuccinate <=> 2-Oxoglutarate + CO2 (R00268, EC 1.1.1.42). Catalysed by isocitrate dehydrogenase: B649_06130.
* (S)-Malate <=> Fumarate. (S)-Malate <=> Fumarate + H2O (R01082, EC 4.2.1.2). Catalysed by fumarate hydratase, class II: B649_06120.
* D-Glucose 1-phosphate <=> alpha-D-Glucose 6-phosphate (R00959, EC 5.4.2.2). Catalysed by phosphomannomutase / phosphoglucomutase: B649_09805.
* alpha-D-Glucose 6-phosphate <=> beta-D-Glucose 6-phosphate (R02739, EC 5.3.1.9). Catalysed by glucose-6-phosphate isomerase: B649_05055.
* alpha-D-Glucose 6-phosphate <=> beta-D-Fructose 6-phosphate (R02740, EC 5.3.1.9). Catalysed by glucose-6-phosphate isomerase: B649_05055.
* alpha-D-Glucose 6-phosphate <=> D-Fructose 6-phosphate (R13199, EC 5.3.1.9). Catalysed by glucose-6-phosphate isomerase: B649_05055.
* D-Glucose 1-phosphate <=> D-Glucose 6-phosphate (R08639, EC 5.4.2.2). Catalysed by phosphomannomutase / phosphoglucomutase: B649_09805.
* D-Glucose 6-phosphate <=> D-Glucose. ATP + D-Glucose <=> ADP + D-Glucose 6-phosphate (R00299, EC 2.7.1.2). Catalysed by glucokinase: B649_05360.
* D-Glucose 6-phosphate <=> D-Fructose 6-phosphate (R00771, EC 5.3.1.9). Catalysed by glucose-6-phosphate isomerase: B649_05055.
* 1D-myo-Inositol 3-phosphate <=> myo-Inositol. 1D-myo-Inositol 3-phosphate + H2O <=> myo-Inositol + Orthophosphate (R01187, EC 3.1.3.25). Catalysed by myo-inositol-1(or 4)-monophosphatase: B649_04715.
* Starch <=> D-Glucose 1-phosphate. Starch + Orthophosphate <=> Amylose + D-Glucose 1-phosphate (R02111, EC 2.4.1.1). Catalysed by glycogen phosphorylase: B649_05400; 4-alpha-glucanotransferase: B649_05375.
* L-Homoserine <=> O-Succinyl-L-homoserine. Succinyl-CoA + L-Homoserine <=> CoA + O-Succinyl-L-homoserine (R01777, EC 2.3.1.46). Catalysed by homoserine O-acetyltransferase/O-succinyltransferase: B649_08145.
* Succinate <=> Succinyl-CoA. ATP + Succinate + CoA <=> ADP + Orthophosphate + Succinyl-CoA (R00405, EC 6.2.1.5). Catalysed by succinyl-CoA synthetase alpha subunit: B649_06110; succinyl-CoA synthetase beta subunit: B649_06115.
* Succinate <=> Fumarate. Quinone + Succinate <=> Hydroquinone + Fumarate (R02164, EC 1.3.5.1). Catalysed by succinate dehydrogenase flavoprotein subunit: B649_00180, B649_07285; succinate dehydrogenase iron-sulfur subunit: B649_07290; succinate dehydrogenase cytochrome b subunit: B649_07295.
* L-Threonine <=> 2-Oxobutanoate. L-Threonine <=> 2-Oxobutanoate + Ammonia (R00996, EC 4.3.1.19). Catalysed by threonine dehydratase: B649_05985.
* Fe-coproporphyrin III <=> Coproporphyrin III. Fe-coproporphyrin III + 2 H+ <=> Coproporphyrin III + Fe2+ (R11329, EC 4.99.1.9). Catalysed by protoporphyrin/coproporphyrin ferrochelatase: B649_05780.
* Aminofructose 6-phosphate <=> Iminoerythrose 4-phosphate. Aminofructose 6-phosphate + D-Ribose 5-phosphate <=> Iminoerythrose 4-phosphate + Sedoheptulose 7-phosphate (R06590, EC 2.2.1.1). Catalysed by transketolase: B649_10775.
* AMP <=> ADP. ATP + AMP <=> 2 ADP (R00127, EC 2.7.4.3). Catalysed by adenylate kinase: B649_05560, adk (B649_05565).
* IMP <=> 1-(5'-Phosphoribosyl)-5-formamido-4-imidazolecarboxamide. IMP + H2O <=> 1-(5'-Phosphoribosyl)-5-formamido-4-imidazolecarboxamide (R01127, EC 3.5.4.10). Catalysed by phosphoribosylaminoimidazolecarboxamide formyltransferase / IMP cyclohydrolase: purH (B649_08925).
* IMP <=> Xanthosine 5'-phosphate. IMP + NAD+ + H2O <=> Xanthosine 5'-phosphate + NADH + H+ (R01130, EC 1.1.1.205). Catalysed by IMP dehydrogenase: B649_08155.
* Xanthosine 5'-phosphate <=> Xanthine. Xanthosine 5'-phosphate + Diphosphate <=> Xanthine + 5-Phospho-alpha-D-ribose 1-diphosphate (R02142, EC 2.4.2.22). Catalysed by xanthine phosphoribosyltransferase: B649_10175.
* Xanthosine 5'-phosphate <=> Xanthosine. Xanthosine 5'-phosphate + H2O <=> Xanthosine + Orthophosphate (R02719, EC 3.1.3.5). Catalysed by 5'-nucleotidase: B649_06955; 5'/3'-nucleotidase: B649_02785.
* Xanthosine <=> Xanthine. Xanthosine + Orthophosphate <=> Xanthine + alpha-D-Ribose 1-phosphate (R02297, EC 2.4.2.1). Catalysed by purine/pyrimidine-nucleoside phosphorylase: B649_00875.
* L-Asparagine <=> L-Aspartate. L-Asparagine + H2O <=> L-Aspartate + Ammonia (R00485, EC 3.5.1.1). Catalysed by L-asparaginase: B649_10125.
* Sulfate <=> Adenylyl sulfate. ATP + Sulfate <=> Diphosphate + Adenylyl sulfate (R00529, EC 2.7.7.4). Catalysed by sulfate adenylyltransferase subunit 1: B649_04385, B649_08595; sulfate adenylyltransferase subunit 2: B649_04380, B649_08600; sulfate adenylyltransferase: B649_03240.
* L-Asparagine <=> L-Aspartate. ATP + L-Aspartate + L-Glutamine + H2O <=> AMP + Diphosphate + L-Asparagine + L-Glutamate (R00578, EC 6.3.5.4). Catalysed by asparagine synthase (glutamine-hydrolysing): B649_11255.
* 5-Phosphoribosylamine <=> 5-Phospho-alpha-D-ribose 1-diphosphate. 5-Phosphoribosylamine + Diphosphate + L-Glutamate <=> L-Glutamine + 5-Phospho-alpha-D-ribose 1-diphosphate + H2O (R01072, EC 2.4.2.14). Catalysed by amidophosphoribosyltransferase: B649_00940.
* L-Leucine <=> 4-Methyl-2-oxopentanoate. L-Leucine + 2-Oxoglutarate <=> 4-Methyl-2-oxopentanoate + L-Glutamate (R01090, EC 2.6.1.42). Catalysed by branched-chain amino acid aminotransferase: B649_00970.
* beta-D-Glucose <=> beta-D-Glucose 6-phosphate. ATP + beta-D-Glucose <=> ADP + beta-D-Glucose 6-phosphate (R01600, EC 2.7.1.2). Catalysed by glucokinase: B649_05360.
* Apo-[acyl-carrier protein] <=> Acyl-carrier protein. CoA + Apo-[acyl-carrier protein] <=> Adenosine 3',5'-bisphosphate + Acyl-carrier protein (R01625, EC 2.7.8.7). Catalysed by holo-[acyl-carrier protein] synthase: B649_04135.
* alpha-D-Glucose <=> alpha-D-Glucose 6-phosphate. ATP + alpha-D-Glucose <=> ADP + alpha-D-Glucose 6-phosphate (R01786, EC 2.7.1.2). Catalysed by glucokinase: B649_05360.
* N-Acetylornithine <=> N-Acetyl-L-glutamate 5-semialdehyde. N-Acetylornithine + 2-Oxoglutarate <=> N-Acetyl-L-glutamate 5-semialdehyde + L-Glutamate (R02283, EC 2.6.1.11). Catalysed by acetylornithine/N-succinyldiaminopimelate aminotransferase: B649_04105.
* 5-Phosphoribosylamine <=> 5'-Phosphoribosylglycinamide. ATP + 5-Phosphoribosylamine + Glycine <=> ADP + Orthophosphate + 5'-Phosphoribosylglycinamide (R04144, EC 6.3.4.13). Catalysed by phosphoribosylamine---glycine ligase: B649_01505.
* 5'-Phosphoribosylglycinamide <=> 5'-Phosphoribosyl-N-formylglycinamide. 10-Formyltetrahydrofolate + 5'-Phosphoribosylglycinamide <=> Tetrahydrofolate + 5'-Phosphoribosyl-N-formylglycinamide (R04325, EC 2.1.2.2). Catalysed by phosphoribosylglycinamide formyltransferase 1: B649_00555.
* 5'-Phosphoribosyl-N-formylglycinamide <=> 2-(Formamido)-N1-(5'-phosphoribosyl)acetamidine. ATP + 5'-Phosphoribosyl-N-formylglycinamide + L-Glutamine + H2O <=> ADP + Orthophosphate + 2-(Formamido)-N1-(5'-phosphoribosyl)acetamidine + L-Glutamate (R04463, EC 6.3.5.3). Catalysed by phosphoribosylformylglycinamidine synthase subunit PurS: B649_01795; phosphoribosylformylglycinamidine synthase subunit PurQ / glutaminase: B649_01790; phosphoribosylformylglycinamidine synthase subunit PurL: B649_03415.
* 2-(Formamido)-N1-(5'-phosphoribosyl)acetamidine <=> Aminoimidazole ribotide. ATP + 2-(Formamido)-N1-(5'-phosphoribosyl)acetamidine <=> ADP + Orthophosphate + Aminoimidazole ribotide (R04208, EC 6.3.3.1). Catalysed by phosphoribosylformylglycinamidine cyclo-ligase: B649_00420.
* 5-Carboxyamino-1-(5-phospho-D-ribosyl)imidazole <=> 1-(5-Phospho-D-ribosyl)-5-amino-4-imidazolecarboxylate (R07405, EC 5.4.99.18). Catalysed by 5-(carboxyamino)imidazole ribonucleotide mutase: B649_00985, B649_10385.
* 1-(5-Phospho-D-ribosyl)-5-amino-4-imidazolecarboxylate <=> 1-(5'-Phosphoribosyl)-5-amino-4-(N-succinocarboxamide)-imidazole. ATP + 1-(5-Phospho-D-ribosyl)-5-amino-4-imidazolecarboxylate + L-Aspartate <=> ADP + Orthophosphate + 1-(5'-Phosphoribosyl)-5-amino-4-(N-succinocarboxamide)-imidazole (R04591, EC 6.3.2.6). Catalysed by phosphoribosylaminoimidazole-succinocarboxamide synthase: B649_01800.
* 1-(5'-Phosphoribosyl)-5-amino-4-(N-succinocarboxamide)-imidazole <=> 1-(5'-Phosphoribosyl)-5-amino-4-imidazolecarboxamide. 1-(5'-Phosphoribosyl)-5-amino-4-(N-succinocarboxamide)-imidazole <=> Fumarate + 1-(5'-Phosphoribosyl)-5-amino-4-imidazolecarboxamide (R04559, EC 4.3.2.2). Catalysed by adenylosuccinate lyase: B649_11785.
* 1-(5'-Phosphoribosyl)-5-amino-4-imidazolecarboxamide <=> 1-(5'-Phosphoribosyl)-5-formamido-4-imidazolecarboxamide. 10-Formyltetrahydrofolate + 1-(5'-Phosphoribosyl)-5-amino-4-imidazolecarboxamide <=> Tetrahydrofolate + 1-(5'-Phosphoribosyl)-5-formamido-4-imidazolecarboxamide (R04560, EC 2.1.2.3). Catalysed by phosphoribosylaminoimidazolecarboxamide formyltransferase / IMP cyclohydrolase: purH.
* 5'-Phosphoribosylglycinamide <=> 5'-Phosphoribosyl-N-formylglycinamide. Formate + ATP + 5'-Phosphoribosylglycinamide <=> ADP + Orthophosphate + 5'-Phosphoribosyl-N-formylglycinamide (R06974, EC 6.3.1.21). Catalysed by phosphoribosylglycinamide formyltransferase 2: B649_00165.
* 2-Octaprenyl-6-methoxy-1,4-benzoquinone <=> 2-Octaprenyl-3-methyl-6-methoxy-1,4-benzoquinone. 2-Octaprenyl-6-methoxy-1,4-benzoquinone + S-Adenosyl-L-methionine <=> 2-Octaprenyl-3-methyl-6-methoxy-1,4-benzoquinone + S-Adenosyl-L-homocysteine (R04990). Catalysed by demethylmenaquinone methyltransferase / 2-methoxy-6-polyprenyl-1,4-benzoquinol methylase: ubiE.
* Ethanol <=> Acetaldehyde. Ethanol + 2 Ferricytochrome c <=> 2 Ferrocytochrome c + Acetaldehyde + 2 H+ (R05198, EC 1.1.2.8). Catalysed by alcohol dehydrogenase (cytochrome c): B649_05170.
* dTDP-6-deoxy-beta-L-talose <=> dTDP-L-rhamnose (R10279, EC 5.1.3.25). Catalysed by dTDP-L-rhamnose 4-epimerase: B649_10040.
* Bacteriochlorophyll a <=> Geranylgeranyl bacteriochlorophyllide a. Bacteriochlorophyll a + 3 NADP+ <=> Geranylgeranyl bacteriochlorophyllide a + 3 NADPH + 3 H+ (R11226, EC 1.3.1.111). Catalysed by geranylgeranyl diphosphate/geranylgeranyl-bacteriochlorophyllide a reductase: B649_08370.
* UDP-glucose <=> D-Glucose 1-phosphate. UTP + D-Glucose 1-phosphate <=> Diphosphate + UDP-glucose (R00289, EC 2.7.7.9). Catalysed by UTP--glucose-1-phosphate uridylyltransferase: B649_01620.

Other genes on the map:
* B649_10205: hypothetical protein [K03621; EC 2.3.1.274]
* B649_01060: hypothetical protein [K12251; EC 3.5.1.53]

The pathway described above: Biosynthesis of secondary metabolites - Candidatus Sulfuricurvum sp. RIFRC-1
KEGG pathway sulr01110

Modules complete in this genome:
* Valine/isoleucine biosynthesis, pyruvate => valine / 2-oxobutanoate => isoleucine (M00019)
* Cysteine biosynthesis, serine => cysteine (M00021)
* Shikimate pathway, phosphoenolpyruvate + erythrose-4P => chorismate (M00022)
* Tryptophan biosynthesis, chorismate => tryptophan (M00023)
* Histidine biosynthesis, PRPP => histidine (M00026)
* Threonine biosynthesis, aspartate => homoserine => threonine (M00018)
* Heme biosynthesis, plants and bacteria, glutamate => heme (M00121)
* Leucine biosynthesis, 2-oxoisovalerate => 2-oxoisocaproate (M00432)
* dTDP-L-Rha biosynthesis, Glc-1P => dTDP-L-Rha (M00793)

Related pathways:
* Glycolysis / Gluconeogenesis; Citrate cycle (TCA cycle); Pentose phosphate pathway; Ubiquinone and other terpenoid-quinone biosynthesis; Arginine biosynthesis; Purine metabolism; Alanine, aspartate and glutamate metabolism; Glycine, serine and threonine metabolism; Monobactam biosynthesis; Cysteine and methionine metabolism; Valine, leucine and isoleucine degradation; Valine, leucine and isoleucine biosynthesis; Lysine biosynthesis; Carbapenem biosynthesis; Histidine metabolism; Phenylalanine, tyrosine and tryptophan biosynthesis; Novobiocin biosynthesis; Cyanoamino acid metabolism; Starch and sucrose metabolism; Streptomycin biosynthesis; Polyketide sugar unit biosynthesis; Acarbose and validamycin biosynthesis; Glycerophospholipid metabolism; Glyoxylate and dicarboxylate metabolism; Butanoate metabolism; Riboflavin metabolism; Pantothenate and CoA biosynthesis; Porphyrin metabolism; Terpenoid backbone biosynthesis; Biosynthesis of various plant secondary metabolites
